Selenoamino acid metabolism in Salmonella enterica subsp enterica serovar Newport str CVM 19593
Subsystem of AGORA2 Salmonella enterica subsp enterica serovar Newport str CVM 19593, a genome-scale metabolic model of Salmonella enterica subsp enterica serovar Newport str CVM 19593, version 2.01. It holds 3 reactions and 5 genes.

reaction | equation | compartment | EC | gene rule | PMID
SEAHCYSHYD: Se-Adenosylselenohomocysteine Hydrolase | H2O + Se-Adenosylselenohomocysteine => Adenosine + Selenohomocysteine | cytosol | 3.3.1.1 | WP_001007166.1 | -
SELNPS: Selenophosphate Synthase | ATP + H2O + Selenide => AMP + phosphate + Selenophosphate | cytosol | 2.7.9.3 | SEEN593_RS38870 or (WP_000205251.1 or WP_000434523.1) | -
SELCYSS: selenocysteine synthase | Selenophosphate + L-Seryl-tRNA(Sec) => H+ + phosphate + L-Selenocysteinyl-tRNA(Sec) | cytosol | 2.9.1.1 | WP_000933978.1 | -

Genes: WP_001007166.1, WP_000933978.1, SEEN593_RS38870, WP_000205251.1, WP_000434523.1